bg11-EX_photon_e478.046-control_2h_30Context_Model (extrevaro/e-merlin): Transport
Organism: an organism or community that the file does not name
6 reactions and 25 genes.
The model file names no subsystems; reactions are grouped by the subsystem or pathway that their identifiers have in BiGG, VMH, KEGG or MetaCyc, so a group may be only a fragment of its pathway.

1. D-fructose transport in via proton symport (periplasm)
   H+ [periplasm] + D-Fructose [periplasm] → H+ [cytosol] + D-Fructose [cytosol]
   Genes: SGL_RS13045

2. Copper (Cu+2) ABC transporter (periplasm), EC 3.6.3, 3.6.3.4
   H2O [cytosol] + ATP C10H12N5O13P3 [cytosol] + Copper [cytosol] → ADP C10H12N5O10P2 [cytosol] + H+ [cytosol] + Phosphate [cytosol] + Copper [thylakoid lumen]
   Genes: SGL_RS05435

3. Ammonia ireversible transport (periplasm)
   H+ [periplasm] + Ammonium [periplasm] → H+ [cytosol] + Ammonium [cytosol]
   Genes: SGL_RS03810 or SGL_RS15695 or SGL_RS16895

4. Photon transport ext
   Light [extracellular space] ⇌ Light [periplasm]

5. Photon transport pp
   Light [periplasm] ⇌ Light [cytosol]

6. Active co2 transporter facilitator (tilacoide)
   H2O [cytosol] + 3 H+ [cytosol] + NADPH [cytosol] + Plastoquinone [thylakoid lumen] + CO2 [periplasm] → NADP+ [cytosol] + 3 H+ [thylakoid lumen] + Bicarbonate [cytosol] + Plastoquinol [thylakoid lumen]
   Genes: SGL_RS02610 and SGL_RS06280 and SGL_RS06285 and SGL_RS06290 and SGL_RS06295 and SGL_RS08920 and SGL_RS09745 and SGL_RS09755 and SGL_RS09760 and SGL_RS09990 and SGL_RS10725 and SGL_RS10730 and SGL_RS10735 and SGL_RS11490 and SGL_RS15190 and SGL_RS16595 and SGL_RS16985 and SGL_RS16990 and SGL_RS16995 and SGL_RS17000

Genes: SGL_RS13045, SGL_RS05435, SGL_RS03810, SGL_RS15695, SGL_RS16895, SGL_RS02610, SGL_RS06280, SGL_RS06285, SGL_RS06290, SGL_RS06295, SGL_RS08920, SGL_RS09745, SGL_RS09755, SGL_RS09760, SGL_RS09990, SGL_RS10725, SGL_RS10730, SGL_RS10735, SGL_RS11490, SGL_RS15190, SGL_RS16595, SGL_RS16985, SGL_RS16990, SGL_RS16995, SGL_RS17000